MetaCyc:trans-lycopene biosynthesis II (oxygenic phototrophs and green sulfur bacteria) in an organism or community that the file does not name
Subsystem of Model Exported from COBRA Toolbox (emilpaulitz/PCM), a genome-scale metabolic model of an organism or community that the file does not name. It holds 3 reactions and 2 genes.

reaction | equation | compartment | EC | gene rule | PMID
7,9,7',9'-tetracis-lycopene cis-trans-isomerase | 7,9,7',9'-tetracis-Lycopene + 8.28144 prot_Q9M9Y8 -> Lycopene | chloroplast | 5.2.1.13 | At1g06820 | -
9,15,9'-tricis-zeta-carotene cis-trans-isomerase | 9,15,9'-tricis-zeta-Carotene + 1.42176 prot_Q9SAC0 -> 9,9'-dicis-zeta-Carotene | chloroplast | 5.2.1.12 | At1g10830 | -
9,15,9'-tricis-zeta-carotene cis-trans-isomerase (reversible) | 9,9'-dicis-zeta-Carotene + 1.42176 prot_Q9SAC0 -> 9,15,9'-tricis-zeta-Carotene | chloroplast | 5.2.1.12 | At1g10830 | -

Genes: At1g06820, At1g10830